Pathway: Biosynthesis of secondary metabolites - Bacillus thuringiensis MC28 (part 3 of 3)
KEGG pathway btm01110
Organism: Bacillus thuringiensis MC28 (Prokaryotes > Bacteria > Bacilli > Bacillus)
Genes are placed on KEGG's reference pathway by orthology. The organism may not use every step.

Further reactions:
- Phosphatidate <=> CDP-diacylglycerol. CTP + Phosphatidate <=> Diphosphate + CDP-diacylglycerol (R01799, EC 2.7.7.41). Catalysed by phosphatidate cytidylyltransferase: MC28_3045.
- Phosphatidate <=> 1-Acyl-sn-glycerol 3-phosphate. Phosphatidate + CoA <=> 1-Acyl-sn-glycerol 3-phosphate + Acyl-CoA (R02241, EC 2.3.1.51). Catalysed by 1-acyl-sn-glycerol-3-phosphate acyltransferase: MC28_1416.
- Phosphatidylcholine <=> 1,2-Diacyl-sn-glycerol. Phosphatidylcholine + H2O <=> 1,2-Diacyl-sn-glycerol + Choline phosphate (R01312, EC 3.1.4.3). Catalysed by phospholipase C: MC28_1098, cerA (MC28_5401).
- 1,2-Diacyl-sn-glycerol <=> Phosphatidate. ATP + 1,2-Diacyl-sn-glycerol <=> ADP + Phosphatidate (R02240, EC 2.7.1.107). Catalysed by diacylglycerol kinase (ATP): MC28_5037.
- Phosphatidylethanolamine <=> 1,2-Diacyl-sn-glycerol. Phosphatidylethanolamine + H2O <=> 1,2-Diacyl-sn-glycerol + Ethanolamine phosphate (R02052, EC 3.1.4.3). Catalysed by phospholipase C: MC28_1098, cerA.
- ADP <=> ATP. ATP + NDP <=> ADP + Nucleoside triphosphate (R00331, EC 2.7.4.6). Catalysed by nucleoside-diphosphate kinase: ndk (MC28_0749).
- L-Ornithine <=> L-Glutamate 5-semialdehyde. L-Ornithine + 2-Oxoglutarate <=> L-Glutamate 5-semialdehyde + L-Glutamate (R00667, EC 2.6.1.13). Catalysed by ornithine--oxo-acid transaminase: rocD (MC28_0369).
- N-Acetyl-L-glutamate 5-semialdehyde <=> N-Acetyl-L-glutamate 5-phosphate. N-Acetyl-L-glutamate 5-semialdehyde + Orthophosphate + NADP+ <=> N-Acetyl-L-glutamate 5-phosphate + NADPH + H+ (R03443, EC 1.2.1.38). Catalysed by N-acetyl-gamma-glutamyl-phosphate reductase: argC (MC28_3424).
- S-Adenosylmethioninamine + Putrescine <=> Spermidine. S-Adenosylmethioninamine + Putrescine <=> 5'-Methylthioadenosine + Spermidine (R01920, EC 2.5.1.16). Catalysed by spermidine synthase: speE2 (MC28_4446), speE (MC28_4604).
- sn-Glycerol 3-phosphate <=> Glycerone phosphate. sn-Glycerol 3-phosphate + NAD+ <=> Glycerone phosphate + NADH + H+ (R00842, EC 1.1.1.94). Catalysed by glycerol-3-phosphate dehydrogenase (NAD(P)+): gpsA (MC28_0739).
- sn-Glycerol 3-phosphate <=> Glycerone phosphate. sn-Glycerol 3-phosphate + NADP+ <=> Glycerone phosphate + NADPH + H+ (R00844, EC 1.1.1.94). Catalysed by glycerol-3-phosphate dehydrogenase (NAD(P)+): gpsA.
- sn-Glycerol 3-phosphate <=> Glycerone phosphate. sn-Glycerol 3-phosphate + FAD <=> Glycerone phosphate + FADH2 (R00848, EC 1.1.5.3). Catalysed by glycerol-3-phosphate dehydrogenase: MC28_0269.
- sn-Glycerol 3-phosphate <=> 1-Acyl-sn-glycerol 3-phosphate. Acyl phosphate + sn-Glycerol 3-phosphate <=> 1-Acyl-sn-glycerol 3-phosphate + Orthophosphate (R12241, EC 2.3.1.275). Catalysed by acyl phosphate:glycerol-3-phosphate acyltransferase: plsY (MC28_2753).
- D-Ribulose 5-phosphate <=> D-Xylulose 5-phosphate (R01529, EC 5.1.3.1). Catalysed by ribulose-phosphate 3-epimerase: MC28_3083.
- 2-Polyprenyl-6-methoxy-1,4-benzoquinone <=> 2-Polyprenyl-3-methyl-6-methoxy-1,4-benzoquinone. 2-Polyprenyl-6-methoxy-1,4-benzoquinone + S-Adenosyl-L-methionine <=> 2-Polyprenyl-3-methyl-6-methoxy-1,4-benzoquinone + S-Adenosyl-L-homocysteine (R08774). Catalysed by demethylmenaquinone methyltransferase / 2-methoxy-6-polyprenyl-1,4-benzoquinol methylase: ubiE.
- D-Fructose 6-phosphate <=> D-Fructose 1,6-bisphosphate. ATP + D-Fructose 6-phosphate <=> ADP + D-Fructose 1,6-bisphosphate (R00756, EC 2.7.1.11). Catalysed by 6-phosphofructokinase 1: pfkA (MC28_3877).
- D-Fructose 1,6-bisphosphate <=> Glycerone phosphate + D-Glyceraldehyde 3-phosphate (R01068, EC 4.1.2.13). Catalysed by fructose-bisphosphate aldolase, class II: fba (MC28_4571), MC28_G013.
- D-Glyceraldehyde 3-phosphate <=> Glycerone phosphate (R01015, EC 5.3.1.1). Catalysed by triosephosphate isomerase (TIM): tpiA (MC28_4369).
- D-Glyceraldehyde 3-phosphate <=> 3-Phospho-D-glyceroyl phosphate. D-Glyceraldehyde 3-phosphate + Orthophosphate + NAD+ <=> 3-Phospho-D-glyceroyl phosphate + NADH + H+ (R01061, EC 1.2.1.12, 1.2.1.59). Catalysed by glyceraldehyde 3-phosphate dehydrogenase (phosphorylating): gap1 (MC28_4371); glyceraldehyde-3-phosphate dehydrogenase (NAD(P)+) (phosphorylating): MC28_3861.
- D-Glyceraldehyde 3-phosphate <=> 3-Phospho-D-glyceroyl phosphate. D-Glyceraldehyde 3-phosphate + Orthophosphate + NADP+ <=> 3-Phospho-D-glyceroyl phosphate + NADPH + H+ (R01063, EC 1.2.1.59). Catalysed by glyceraldehyde-3-phosphate dehydrogenase (NAD(P)+) (phosphorylating): MC28_3861.
- D-Glyceraldehyde 3-phosphate + D-Fructose 6-phosphate <=> D-Erythrose 4-phosphate + D-Xylulose 5-phosphate. D-Fructose 6-phosphate + D-Glyceraldehyde 3-phosphate <=> D-Erythrose 4-phosphate + D-Xylulose 5-phosphate (R01067, EC 2.2.1.1). Catalysed by transketolase: MC28_2514, MC28_2827.
- D-Glyceraldehyde 3-phosphate + Sedoheptulose 7-phosphate <=> D-Xylulose 5-phosphate + D-Ribose 5-phosphate. Sedoheptulose 7-phosphate + D-Glyceraldehyde 3-phosphate <=> D-Ribose 5-phosphate + D-Xylulose 5-phosphate (R01641, EC 2.2.1.1). Catalysed by transketolase: MC28_2514, MC28_2827.
- D-Ribose 5-phosphate <=> 5-Phospho-alpha-D-ribose 1-diphosphate. ATP + D-Ribose 5-phosphate <=> AMP + 5-Phospho-alpha-D-ribose 1-diphosphate (R01049, EC 2.7.6.1). Catalysed by ribose-phosphate pyrophosphokinase: prs (MC28_4765).
- D-Ribose 5-phosphate <=> D-Ribulose 5-phosphate (R01056, EC 5.3.1.6). Catalysed by ribose 5-phosphate isomerase A: rpiA (MC28_1981); ribose 5-phosphate isomerase B: MC28_4555.
- D-Glyceraldehyde 3-phosphate + Sedoheptulose 7-phosphate <=> D-Erythrose 4-phosphate + D-Fructose 6-phosphate. Sedoheptulose 7-phosphate + D-Glyceraldehyde 3-phosphate <=> D-Erythrose 4-phosphate + D-Fructose 6-phosphate (R08575, EC 2.2.1.2). Catalysed by transaldolase: tal2 (MC28_2512), tal (MC28_5393).
- D-Fructose 6-phosphate <=> D-Fructose 1,6-bisphosphate. D-Fructose 1,6-bisphosphate + H2O <=> D-Fructose 6-phosphate + Orthophosphate (R00762, EC 3.1.3.11). Catalysed by fructose-1,6-bisphosphatase II: MC28_4227, glpX (MC28_4569).
- 2-Oxoadipate <=> Glutaryl-CoA. 2-Oxoadipate + CoA + NAD+ <=> Glutaryl-CoA + CO2 + NADH + H+ (R01933, EC 1.2.1.-). Catalysed by dihydrolipoyl dehydrogenase: MC28_1964, MC28_3258, MC28_3454; 2-oxoglutarate dehydrogenase E2 component (dihydrolipoamide succinyltransferase): MC28_0483.
- Indole <=> L-Tryptophan. L-Serine + Indole <=> L-Tryptophan + H2O (R00674, EC 4.2.1.20). Catalysed by tryptophan synthase alpha chain: trpA; tryptophan synthase beta chain: trpB.
- S-Adenosyl-L-methionine <=> S-Adenosylmethioninamine. S-Adenosyl-L-methionine + H+ <=> S-Adenosylmethioninamine + CO2 (R00178, EC 4.1.1.50). Catalysed by S-adenosylmethionine decarboxylase: speH2 (MC28_4447).
- 2,3,4,5-Tetrahydrodipicolinate <=> N-Acetyl-L-2-amino-6-oxopimelate. 2,3,4,5-Tetrahydrodipicolinate + Acetyl-CoA + H2O <=> N-Acetyl-L-2-amino-6-oxopimelate + CoA (R04364, EC 2.3.1.89). Catalysed by tetrahydrodipicolinate N-acetyltransferase: dapH (MC28_3270).
- L-Arginine <=> Urea + L-Ornithine. L-Arginine + H2O <=> L-Ornithine + Urea (R00551, EC 3.5.3.1). Catalysed by arginase: MC28_4865, MC28_G194.
- L-Arginine <=> L-Citrulline. L-Arginine + H2O <=> L-Citrulline + Ammonia (R00552, EC 3.5.3.6). Catalysed by arginine deiminase: arcA (MC28_5087).
- L-Arginine <=> Agmatine. L-Arginine <=> Agmatine + CO2 (R00566, EC 4.1.1.19). Catalysed by arginine decarboxylase: speA (MC28_3248).
- Agmatine <=> Putrescine. Agmatine + H2O <=> Putrescine + Urea (R01157, EC 3.5.3.11). Catalysed by agmatinase: speB (MC28_4603).
- Agmatine <=> N-Carbamoylputrescine. Agmatine + H2O <=> N-Carbamoylputrescine + Ammonia (R01416, EC 3.5.3.12). Catalysed by agmatine deiminase: MC28_1695, MC28_2638, MC28_2644.
- Prephenate <=> 3-(4-Hydroxyphenyl)pyruvate. Prephenate + NAD+ <=> 3-(4-Hydroxyphenyl)pyruvate + CO2 + NADH + H+ (R01728, EC 1.3.1.12). Catalysed by prephenate dehydrogenase: MC28_2140.
- Isocitrate <=> Oxalosuccinate. Isocitrate + NADP+ <=> Oxalosuccinate + NADPH + H+ (R01899, EC 1.1.1.42). Catalysed by isocitrate dehydrogenase: icd (MC28_3871).
- Oxalosuccinate <=> 2-Oxoglutarate. Oxalosuccinate <=> 2-Oxoglutarate + CO2 (R00268, EC 1.1.1.42). Catalysed by isocitrate dehydrogenase: icd.
- (S)-Malate <=> Oxaloacetate. (S)-Malate + Quinone <=> Oxaloacetate + Hydroquinone (R00361, EC 1.1.5.4). Catalysed by malate dehydrogenase (quinone): mqo (MC28_2158).
- (S)-Malate <=> Fumarate. (S)-Malate <=> Fumarate + H2O (R01082, EC 4.2.1.2). Catalysed by fumarate hydratase, class I: MC28_5148; fumarate hydratase, class II: fumC (MC28_0963).
- D-Glucose 1-phosphate <=> alpha-D-Glucose 6-phosphate (R00959, EC 5.4.2.2). Catalysed by phosphoglucomutase: MC28_4188.
- alpha-D-Glucose 6-phosphate <=> beta-D-Glucose 6-phosphate (R02739, EC 5.3.1.9). Catalysed by glucose-6-phosphate isomerase: pgi (MC28_4166).
- beta-D-Glucose 6-phosphate <=> D-Glucono-1,5-lactone 6-phosphate. beta-D-Glucose 6-phosphate + NADP+ <=> D-Glucono-1,5-lactone 6-phosphate + NADPH + H+ (R02736, EC 1.1.1.363, 1.1.1.49). Catalysed by glucose-6-phosphate 1-dehydrogenase: MC28_2515.
- D-Glucono-1,5-lactone 6-phosphate <=> 6-Phospho-D-gluconate. D-Glucono-1,5-lactone 6-phosphate + H2O <=> 6-Phospho-D-gluconate (R02035, EC 3.1.1.31). Catalysed by 6-phosphogluconolactonase: MC28_2509.
- 6-Phospho-D-gluconate <=> D-Ribulose 5-phosphate. 6-Phospho-D-gluconate + NADP+ <=> D-Ribulose 5-phosphate + CO2 + NADPH + H+ (R01528, EC 1.1.1.44). Catalysed by 6-phosphogluconate dehydrogenase: MC28_2513, MC28_G254.
- 6-Phospho-D-gluconate <=> D-Ribulose 5-phosphate. 6-Phospho-D-gluconate + NAD+ <=> D-Ribulose 5-phosphate + CO2 + NADH + H+ (R10221, EC 1.1.1.343). Catalysed by 6-phosphogluconate dehydrogenase: MC28_2513, MC28_G254.
- beta-D-Glucose 6-phosphate <=> D-Glucono-1,5-lactone 6-phosphate. beta-D-Glucose 6-phosphate + NAD+ <=> D-Glucono-1,5-lactone 6-phosphate + NADH + H+ (R10907, EC 1.1.1.363). Catalysed by glucose-6-phosphate 1-dehydrogenase: MC28_2515.
- alpha-D-Glucose 6-phosphate <=> beta-D-Fructose 6-phosphate (R02740, EC 5.3.1.9). Catalysed by glucose-6-phosphate isomerase: pgi.
- alpha-D-Glucose 6-phosphate <=> D-Fructose 6-phosphate (R13199, EC 5.3.1.9). Catalysed by glucose-6-phosphate isomerase: pgi.
- D-Glucose 1-phosphate <=> D-Glucose 6-phosphate (R08639, EC 5.4.2.2). Catalysed by phosphoglucomutase: MC28_4188.
- D-Glucose 6-phosphate <=> D-Glucose. ATP + D-Glucose <=> ADP + D-Glucose 6-phosphate (R00299, EC 2.7.1.2). Catalysed by glucokinase: MC28_3556.
- D-Gluconic acid <=> 6-Phospho-D-gluconate. ATP + D-Gluconic acid <=> ADP + 6-Phospho-D-gluconate (R01737, EC 2.7.1.12). Catalysed by gluconokinase: MC28_2510, gntK (MC28_G252).
- D-Glucose 6-phosphate <=> D-Fructose 6-phosphate (R00771, EC 5.3.1.9). Catalysed by glucose-6-phosphate isomerase: pgi.
- 1D-myo-Inositol 3-phosphate <=> myo-Inositol. 1D-myo-Inositol 3-phosphate + H2O <=> myo-Inositol + Orthophosphate (R01187, EC 3.1.3.25). Catalysed by myo-inositol-1(or 4)-monophosphatase: MC28_3244.
- myo-Inositol <=> 2,4,6/3,5-Pentahydroxycyclohexanone. myo-Inositol + NAD+ <=> 2,4,6/3,5-Pentahydroxycyclohexanone + NADH + H+ (R01183, EC 1.1.1.18). Catalysed by myo-inositol 2-dehydrogenase / D-chiro-inositol 1-dehydrogenase: MC28_G008.
- Starch <=> D-Glucose 1-phosphate. Starch + Orthophosphate <=> Amylose + D-Glucose 1-phosphate (R02111, EC 2.4.1.1). Catalysed by glycogen phosphorylase: MC28_4153; pullulanase: MC28_1929, MC28_3982.
- Starch <=> Maltose + Dextrin. Starch <=> Dextrin + Maltose (R02112, EC 3.2.1.1, 3.2.1.133). Catalysed by alpha-amylase: MC28_2635; cyclomaltodextrinase / maltogenic alpha-amylase / neopullulanase: MC28_3304.
- Maltodextrin <=> Maltose. Maltodextrin + H2O <=> Maltose (R11262, EC 3.2.1.1, 3.2.1.133). Catalysed by alpha-amylase: MC28_2635; cyclomaltodextrinase / maltogenic alpha-amylase / neopullulanase: MC28_3304.
- L-Homoserine <=> O-Succinyl-L-homoserine. Succinyl-CoA + L-Homoserine <=> CoA + O-Succinyl-L-homoserine (R01777, EC 2.3.1.46). Catalysed by homoserine O-acetyltransferase/O-succinyltransferase: MC28_4010; homoserine O-succinyltransferase/O-acetyltransferase: metA (MC28_4638).
- O-Succinyl-L-homoserine <=> Succinate + L-Cystathionine. O-Succinyl-L-homoserine + L-Cysteine <=> L-Cystathionine + Succinate (R03260, EC 2.5.1.48). Catalysed by cystathionine gamma-synthase: MC28_3548.
- Succinate <=> Succinyl-CoA. ATP + Succinate + CoA <=> ADP + Orthophosphate + Succinyl-CoA (R00405, EC 6.2.1.5). Catalysed by succinyl-CoA synthetase alpha subunit: sucD (MC28_3058); succinyl-CoA synthetase beta subunit: sucC (MC28_3059).
- Succinate <=> Fumarate. Quinone + Succinate <=> Hydroquinone + Fumarate (R02164, EC 1.3.5.1). Catalysed by succinate dehydrogenase flavoprotein subunit: sdhA (MC28_3795); succinate dehydrogenase iron-sulfur subunit: sdhB (MC28_3794); succinate dehydrogenase cytochrome b subunit: MC28_3796.
- L-Threonine <=> 2-Oxobutanoate. L-Threonine <=> 2-Oxobutanoate + Ammonia (R00996, EC 4.3.1.19). Catalysed by threonine dehydratase: MC28_1036, MC28_5101, MC28_F241.
- Penicillin <=> 6-Aminopenicillanate. Penicillin + H2O <=> Carboxylate + 6-Aminopenicillanate (R02170, EC 3.5.1.11). Catalysed by penicillin G amidase: MC28_2397; penicillin V amidase: MC28_G097.
- Penicillin <=> Penicilloic acid. Penicillin + H2O <=> Penicilloic acid (R06363, EC 3.5.2.6). Catalysed by beta-lactamase class A: blaZ (MC28_0176), blaCI (MC28_1711), MC28_1922.
- Fe-coproporphyrin III <=> Coproporphyrin III. Fe-coproporphyrin III + 2 H+ <=> Coproporphyrin III + Fe2+ (R11329, EC 4.99.1.9). Catalysed by protoporphyrin/coproporphyrin ferrochelatase: hemH1, hemH2.
- Aminofructose 6-phosphate <=> Iminoerythrose 4-phosphate. Aminofructose 6-phosphate + D-Ribose 5-phosphate <=> Iminoerythrose 4-phosphate + Sedoheptulose 7-phosphate (R06590, EC 2.2.1.1). Catalysed by transketolase: MC28_2514, MC28_2827.
- AMP <=> ADP. ATP + AMP <=> 2 ADP (R00127, EC 2.7.4.3). Catalysed by adenylate kinase: adk (MC28_4843).
- IMP <=> 1-(5'-Phosphoribosyl)-5-formamido-4-imidazolecarboxamide. IMP + H2O <=> 1-(5'-Phosphoribosyl)-5-formamido-4-imidazolecarboxamide (R01127, EC 3.5.4.10). Catalysed by phosphoribosylaminoimidazolecarboxamide formyltransferase / IMP cyclohydrolase: purH (MC28_5013).
- IMP <=> Xanthosine 5'-phosphate. IMP + NAD+ + H2O <=> Xanthosine 5'-phosphate + NADH + H+ (R01130, EC 1.1.1.205). Catalysed by IMP dehydrogenase: guaB (MC28_4728).
- Xanthosine 5'-phosphate <=> Xanthine. Xanthosine 5'-phosphate + Diphosphate <=> Xanthine + 5-Phospho-alpha-D-ribose 1-diphosphate (R02142, EC 2.4.2.22, 2.4.2.8). Catalysed by hypoxanthine phosphoribosyltransferase: MC28_4103, MC28_4778; xanthine phosphoribosyltransferase: xpt (MC28_0820).
- Xanthosine 5'-phosphate <=> Xanthosine. Xanthosine 5'-phosphate + H2O <=> Xanthosine + Orthophosphate (R02719, EC 3.1.3.5). Catalysed by 5'-nucleotidase: MC28_3393, MC28_4242; 5'-nucleotidase / UDP-sugar diphosphatase: MC28_2298.
- Xanthosine <=> Xanthine. Xanthosine + H2O <=> Xanthine + D-Ribose (R02143, EC 3.2.2.1). Catalysed by purine nucleosidase: MC28_2078, MC28_2700, MC28_4366, MC28_G096.
- Xanthosine <=> Xanthine. Xanthosine + Orthophosphate <=> Xanthine + alpha-D-Ribose 1-phosphate (R02297, EC 2.4.2.1). Catalysed by purine-nucleoside phosphorylase: MC28_3379; purine-nucleoside phosphorylase: deoD (MC28_0698).
- L-Asparagine <=> L-Aspartate. ATP + L-Aspartate + Ammonia <=> AMP + Diphosphate + L-Asparagine (R00483, EC 6.3.1.1). Catalysed by aspartate--ammonia ligase: asnA (MC28_0999).
- L-Asparagine <=> L-Aspartate. L-Asparagine + H2O <=> L-Aspartate + Ammonia (R00485, EC 3.5.1.1). Catalysed by L-asparaginase: MC28_0730.
- Sulfate <=> Adenylyl sulfate. ATP + Sulfate <=> Diphosphate + Adenylyl sulfate (R00529, EC 2.7.7.4). Catalysed by sulfate adenylyltransferase: sat (MC28_0659).
- L-Asparagine <=> L-Aspartate. ATP + L-Aspartate + L-Glutamine + H2O <=> AMP + Diphosphate + L-Asparagine + L-Glutamate (R00578, EC 6.3.5.4). Catalysed by asparagine synthase (glutamine-hydrolysing): MC28_0372, MC28_0947, MC28_1425, MC28_2845.
- N-Acetylornithine <=> L-Ornithine. N-Acetylornithine + H2O <=> Acetate + L-Ornithine (R00669, EC 3.5.1.16). Catalysed by acetylornithine deacetylase: MC28_1467.
- (S)-Lactate <=> Pyruvate. (S)-Lactate + NAD+ <=> Pyruvate + NADH + H+ (R00703, EC 1.1.1.27). Catalysed by L-lactate dehydrogenase: ldh1 (MC28_1133), ldh2 (MC28_4160), ldh3 (MC28_4265), ldh1 (MC28_F059).
- Ethanol <=> Acetaldehyde. Ethanol + NAD+ <=> Acetaldehyde + NADH + H+ (R00754, EC 1.1.1.1). Catalysed by alcohol dehydrogenase: MC28_1400, MC28_2655; acetaldehyde dehydrogenase / alcohol dehydrogenase: MC28_3662, MC28_F046; alcohol dehydrogenase, propanol-preferring: MC28_1439.
- 5-Phosphoribosylamine <=> 5-Phospho-alpha-D-ribose 1-diphosphate. 5-Phosphoribosylamine + Diphosphate + L-Glutamate <=> L-Glutamine + 5-Phospho-alpha-D-ribose 1-diphosphate + H2O (R01072, EC 2.4.2.14). Catalysed by amidophosphoribosyltransferase: MC28_5009.
- L-Leucine <=> 4-Methyl-2-oxopentanoate. L-Leucine + H2O + NAD+ <=> 4-Methyl-2-oxopentanoate + Ammonia + NADH + H+ (R01088, EC 1.4.1.9). Catalysed by leucine dehydrogenase: ldh.
- L-Leucine <=> 4-Methyl-2-oxopentanoate. L-Leucine + 2-Oxoglutarate <=> 4-Methyl-2-oxopentanoate + L-Glutamate (R01090, EC 2.6.1.42). Catalysed by branched-chain amino acid aminotransferase: MC28_0633, MC28_1031.
- Butanoyl-CoA <=> Crotonoyl-CoA. Butanoyl-CoA + FAD <=> FADH2 + Crotonoyl-CoA (R01175, EC 1.3.8.1). Catalysed by butyryl-CoA dehydrogenase: acdA (MC28_4577).
- beta-D-Glucose <=> beta-D-Glucose 6-phosphate. ATP + beta-D-Glucose <=> ADP + beta-D-Glucose 6-phosphate (R01600, EC 2.7.1.2). Catalysed by glucokinase: MC28_3556.
- Apo-[acyl-carrier protein] <=> Acyl-carrier protein. CoA + Apo-[acyl-carrier protein] <=> Adenosine 3',5'-bisphosphate + Acyl-carrier protein (R01625, EC 2.7.8.7). Catalysed by holo-[acyl-carrier protein] synthase: acpS (MC28_4939).
- alpha-D-Glucose <=> alpha-D-Glucose 6-phosphate. ATP + alpha-D-Glucose <=> ADP + alpha-D-Glucose 6-phosphate (R01786, EC 2.7.1.2). Catalysed by glucokinase: MC28_3556.
- N-Acetylornithine <=> N-Acetyl-L-glutamate 5-semialdehyde. N-Acetylornithine + 2-Oxoglutarate <=> N-Acetyl-L-glutamate 5-semialdehyde + L-Glutamate (R02283, EC 2.6.1.11). Catalysed by acetylornithine/N-succinyldiaminopimelate aminotransferase: MC28_2205, argD (MC28_3421).
- Prunasin <=> Mandelonitrile. Prunasin + H2O <=> Mandelonitrile + D-Glucose (R02558, EC 3.2.1.21). Catalysed by beta-glucosidase: MC28_2176.
- N6-Acetyl-LL-2,6-diaminoheptanedioate <=> LL-2,6-Diaminoheptanedioate. N6-Acetyl-LL-2,6-diaminoheptanedioate + H2O <=> Acetate + LL-2,6-Diaminoheptanedioate (R02733, EC 3.5.1.47). Catalysed by N-acetyldiaminopimelate deacetylase: MC28_3269.
- (R,R)-Butane-2,3-diol <=> (R)-Acetoin. (R,R)-Butane-2,3-diol + NAD+ <=> (R)-Acetoin + NADH + H+ (R02946, EC 1.1.1.4). Catalysed by (R,R)-butanediol dehydrogenase / meso-butanediol dehydrogenase / diacetyl reductase: MC28_5399.
- Prunasin <=> Amygdalin. Prunasin + D-Glucose <=> Amygdalin + H2O (R02985, EC 3.2.1.21). Catalysed by beta-glucosidase: MC28_2176.
- (S)-3-Hydroxybutanoyl-CoA <=> Crotonoyl-CoA. (S)-3-Hydroxybutanoyl-CoA <=> Crotonoyl-CoA + H2O (R03026, EC 4.2.1.150). Catalysed by short-chain-enoyl-CoA hydratase: MC28_1733.
- (S)-2-Methylbutanoyl-CoA <=> 2-Methylbut-2-enoyl-CoA. (S)-2-Methylbutanoyl-CoA + Acceptor <=> 2-Methylbut-2-enoyl-CoA + Reduced acceptor (R03172, EC 1.3.8.1). Catalysed by butyryl-CoA dehydrogenase: acdA.
- Links (S)-2-Methylbutanoyl-CoA and CoA. (S)-2-Methylbutanoyl-CoA + Enzyme N6-(dihydrolipoyl)lysine <=> CoA + [Dihydrolipoyllysine-residue (2-methylpropanoyl)transferase] S-(2-methylbutanoyl)dihydrolipoyllysine (R03174, EC 2.3.1.168). Catalysed by 2-oxoisovalerate dehydrogenase E2 component (dihydrolipoyl transacylase): MC28_3451.
- 5-Phosphoribosylamine <=> 5'-Phosphoribosylglycinamide. ATP + 5-Phosphoribosylamine + Glycine <=> ADP + Orthophosphate + 5'-Phosphoribosylglycinamide (R04144, EC 6.3.4.13). Catalysed by phosphoribosylamine---glycine ligase: MC28_5014.
- 5'-Phosphoribosylglycinamide <=> 5'-Phosphoribosyl-N-formylglycinamide. 10-Formyltetrahydrofolate + 5'-Phosphoribosylglycinamide <=> Tetrahydrofolate + 5'-Phosphoribosyl-N-formylglycinamide (R04325, EC 2.1.2.2). Catalysed by phosphoribosylglycinamide formyltransferase 1: MC28_5012.
- 5'-Phosphoribosyl-N-formylglycinamide <=> 2-(Formamido)-N1-(5'-phosphoribosyl)acetamidine. ATP + 5'-Phosphoribosyl-N-formylglycinamide + L-Glutamine + H2O <=> ADP + Orthophosphate + 2-(Formamido)-N1-(5'-phosphoribosyl)acetamidine + L-Glutamate (R04463, EC 6.3.5.3). Catalysed by phosphoribosylformylglycinamidine synthase subunit PurS: MC28_5006; phosphoribosylformylglycinamidine synthase subunit PurQ / glutaminase: purQ; phosphoribosylformylglycinamidine synthase subunit PurL: purL (MC28_5008).
- 2-(Formamido)-N1-(5'-phosphoribosyl)acetamidine <=> Aminoimidazole ribotide. ATP + 2-(Formamido)-N1-(5'-phosphoribosyl)acetamidine <=> ADP + Orthophosphate + Aminoimidazole ribotide (R04208, EC 6.3.3.1). Catalysed by phosphoribosylformylglycinamidine cyclo-ligase: purM (MC28_5011).
- Aminoimidazole ribotide <=> 5-Carboxyamino-1-(5-phospho-D-ribosyl)imidazole. ATP + Aminoimidazole ribotide + HCO3- <=> ADP + Orthophosphate + 5-Carboxyamino-1-(5-phospho-D-ribosyl)imidazole (R07404, EC 6.3.4.18). Catalysed by 5-(carboxyamino)imidazole ribonucleotide synthase: MC28_5003.
- 1-(5-Phospho-D-ribosyl)-5-amino-4-imidazolecarboxylate <=> 1-(5'-Phosphoribosyl)-5-amino-4-(N-succinocarboxamide)-imidazole. ATP + 1-(5-Phospho-D-ribosyl)-5-amino-4-imidazolecarboxylate + L-Aspartate <=> ADP + Orthophosphate + 1-(5'-Phosphoribosyl)-5-amino-4-(N-succinocarboxamide)-imidazole (R04591, EC 6.3.2.6). Catalysed by phosphoribosylaminoimidazole-succinocarboxamide synthase: purC (MC28_5005).
- 1-(5'-Phosphoribosyl)-5-amino-4-(N-succinocarboxamide)-imidazole <=> 1-(5'-Phosphoribosyl)-5-amino-4-imidazolecarboxamide. 1-(5'-Phosphoribosyl)-5-amino-4-(N-succinocarboxamide)-imidazole <=> Fumarate + 1-(5'-Phosphoribosyl)-5-amino-4-imidazolecarboxamide (R04559, EC 4.3.2.2). Catalysed by adenylosuccinate lyase: purB (MC28_5004).
- 1-(5'-Phosphoribosyl)-5-amino-4-imidazolecarboxamide <=> 1-(5'-Phosphoribosyl)-5-formamido-4-imidazolecarboxamide. 10-Formyltetrahydrofolate + 1-(5'-Phosphoribosyl)-5-amino-4-imidazolecarboxamide <=> Tetrahydrofolate + 1-(5'-Phosphoribosyl)-5-formamido-4-imidazolecarboxamide (R04560, EC 2.1.2.3). Catalysed by phosphoribosylaminoimidazolecarboxamide formyltransferase / IMP cyclohydrolase: purH.
- N6-Acetyl-LL-2,6-diaminoheptanedioate <=> N-Acetyl-L-2-amino-6-oxopimelate. N6-Acetyl-LL-2,6-diaminoheptanedioate + 2-Oxoglutarate <=> N-Acetyl-L-2-amino-6-oxopimelate + L-Glutamate (R04467, EC 2.6.1.-). Catalysed by aminotransferase: MC28_3299.
- 2-Octaprenyl-6-methoxy-1,4-benzoquinone <=> 2-Octaprenyl-3-methyl-6-methoxy-1,4-benzoquinone. 2-Octaprenyl-6-methoxy-1,4-benzoquinone + S-Adenosyl-L-methionine <=> 2-Octaprenyl-3-methyl-6-methoxy-1,4-benzoquinone + S-Adenosyl-L-homocysteine (R04990). Catalysed by demethylmenaquinone methyltransferase / 2-methoxy-6-polyprenyl-1,4-benzoquinol methylase: ubiE.
- meso-2,3-Butanediol <=> (S)-Acetoin. meso-2,3-Butanediol + NAD+ <=> (S)-Acetoin + NADH + H+ (R10504, EC 1.1.1.-). Catalysed by (R,R)-butanediol dehydrogenase / meso-butanediol dehydrogenase / diacetyl reductase: MC28_5399.
- Links Sinigrin and Sinigrin-6-phosphate. Sinigrin + Protein N(pi)-phospho-L-histidine <=> Sinigrin-6-phosphate + Protein histidine (R13791, EC 2.7.1.-). Catalysed by beta-glucoside PTS system EIICBA component: MC28_0202.
- UDP-glucose <=> D-Glucose 1-phosphate. UTP + D-Glucose 1-phosphate <=> Diphosphate + UDP-glucose (R00289, EC 2.7.7.9). Catalysed by UTP--glucose-1-phosphate uridylyltransferase: gtaB (MC28_4187), gtaB (MC28_4510), MC28_E069.
- Sucrose <=> D-Fructose. Sucrose + H2O <=> D-Fructose + D-Glucose (R00801, EC 3.2.1.20). Catalysed by alpha-glucosidase: MC28_5094.
- (S)-3-Methyl-2-oxopentanoic acid + Enzyme N6-(lipoyl)lysine <=> [Dihydrolipoyllysine-residue (2-methylpropanoyl)transferase] S-(2-methylbutanoyl)dihydrolipoyllysine + CO2 (R04225, EC 1.2.4.4). Catalysed by 2-oxoisovalerate dehydrogenase E1 component subunit alpha: bfmBAA (MC28_3453); 2-oxoisovalerate dehydrogenase E1 component subunit beta: bfmBAB (MC28_3452).
- Enzyme N6-(dihydrolipoyl)lysine + NAD+ <=> Enzyme N6-(lipoyl)lysine + NADH + H+ (R07618, EC 1.8.1.4). Catalysed by dihydrolipoyl dehydrogenase: MC28_1964, MC28_3258, MC28_3454.
- Sinigrin-6-phosphate + H2O <=> Allyl isothiocyanate + Sulfate + D-Glucose 6-phosphate (R13792, EC 3.2.1.86). Catalysed by 6-phospho-beta-glucosidase: MC28_0203, MC28_2929.

Other genes on the map:
- MC28_4678: Nitric oxide synthase oxygenase [K00491; EC 1.14.14.47]
- plsX (MC28_3076): putative glycerol-3-phosphate acyltransferase PlsX [K03621; EC 2.3.1.274]
- MC28_G193: L-ornithine N5-oxygenase [K10531; EC 1.14.13.195, 1.14.13.196]
- MC28_1187: Acyl carrier protein [K24111]

Modules complete in this genome:
- Lysine biosynthesis, DAP aminotransferase pathway, aspartate => lysine (M00527)
- Valine/isoleucine biosynthesis, pyruvate => valine / 2-oxobutanoate => isoleucine (M00019)
- Cysteine biosynthesis, serine => cysteine (M00021)
- Tryptophan biosynthesis, chorismate => tryptophan (M00023)
- Riboflavin biosynthesis, plants and bacteria, GTP => riboflavin/FMN/FAD (M00125)
- C10-C20 isoprenoid biosynthesis, bacteria (M00364)
- Histidine biosynthesis, PRPP => histidine (M00026)
- Glyoxylate cycle (M00012)
- Pantothenate biosynthesis, valine/L-aspartate => pantothenate (M00119)
- C5 isoprenoid biosynthesis, non-mevalonate pathway (M00096)
- Leucine biosynthesis, 2-oxoisovalerate => 2-oxoisocaproate (M00432)
- Siroheme biosynthesis, glutamyl-tRNA => siroheme (M00846)
- dTDP-L-Rha biosynthesis, Glc-1P => dTDP-L-Rha (M00793)
- Petrobactin biosynthesis, spermidine => petrobactin (M01060)
